Carbohydrate Metabolism in Lactiplantibacillus plantarum WCFS1
Subsystem of Model Exported from COBRA Toolbox (zimmmermann-kogadeeva-group/GEMsembler), a genome-scale metabolic model of Lactiplantibacillus plantarum WCFS1. It holds 6 reactions and 6 genes.

reaction | equation | compartment | EC | gene rule | PMID
GLYCOGENt: storagemobilisation of glycogen | glycogen [extracellular space] <-> glycogen [cytosol] | several | - | - | -
MNLt6: mannitol transport in via proton symport | H [extracellular space] + D Mannitol [extracellular space] <-> H [cytosol] + D Mannitol [cytosol] | several | - | - | -
GLCt2: D glucose transport inout via proton symporter | D Glucose [extracellular space] + H [extracellular space] <-> D Glucose [cytosol] + H [cytosol] | several | - | - | -
TDPDRR: dTDP 4 dehydrorhamnose reductase | dTDP 4 dehydro 6 deoxy L mannose + H + Nicotinamide adenine dinucleotide phosphate reduced <-> dTDP 6 deoxy L mannose + NADP+ | cytosol | 1.1.1.133 | COBRAProtein473 | -
MNLP: mannitol 1 phosphatase | H2O + D Mannitol 1 phosphate -> D Mannitol + Phosphate | cytosol | - | - | -
LacR: lactate racemase | L Lactate <-> D Lactate | cytosol | 5.1.2.1 | COBRAProtein725 and COBRAProtein724 and COBRAProtein727 and COBRAProtein726 and COBRAProtein728 | -